KBase model GCF_000012005.1: Glycerolipid metabolism
Organism: Shigella dysenteriae Sd197
3 reactions and 6 genes.
The model file names no subsystems; reactions are grouped by the subsystem or pathway that their identifiers have in BiGG, VMH, KEGG or MetaCyc, so a group may be only a fragment of its pathway.

1. glycerol:NAD+ 2-oxidoreductase (rxn00762_c0), EC 1.1.1.6
   NAD + Glycerol <-> NADH + H+ + Glycerone  (cytosol)
   Genes: SDY_3780 and SDY_0531

2. ATP:glycerol 3-phosphotransferase (rxn00615_c0), EC 2.7.1.30
   ATP + Glycerol <-> ADP + H+ + Glycerol-3-phosphate  (cytosol)
   Genes: SDY_3818

3. Glycerol:NAD+ oxidoreductase (rxn00763_c0), EC 1.1.1.-, 1.1.1.1, 1.1.1.21
   NAD + Glycerol <-> NADH + H+ + D-Glyceraldehyde  (cytosol)
   Genes: SDY_1295 and SDY_1608 and SDY_4288

Genes: SDY_3780, SDY_0531, SDY_3818, SDY_1295, SDY_1608, SDY_4288